Citrate cycle (TCA cycle) - Leclercia sp. J807
KEGG pathway lea00020
Organism: Leclercia sp. J807 (Prokaryotes > Bacteria > Enterobacteria > Leclercia)
Genes are placed on KEGG's reference pathway by orthology. The organism may not use every step.
Class: Metabolism > Carbohydrate metabolism

The citrate cycle (TCA cycle, Krebs cycle) is an important aerobic pathway for the final steps of the oxidation of carbohydrates and fatty acids. The cycle starts with acetyl-CoA, the activated form of acetate, derived from glycolysis and pyruvate oxidation for carbohydrates and from beta oxidation of fatty acids. The two-carbon acetyl group in acetyl-CoA is transferred to the four-carbon compound of oxaloacetate to form the six-carbon compound of citrate. In a series of reactions two carbons in citrate are oxidized to CO2 and the reaction pathway supplies NADH for use in the oxidative phosphorylation and other metabolic processes. The pathway also supplies important precursor metabolites including 2-oxoglutarate. At the end of the cycle the remaining four-carbon part is transformed back to oxaloacetate. According to the genome sequence data, many organisms seem to lack genes for the full cycle, but contain genes for specific segments.

## Citrate cycle (TCA cycle, Krebs cycle) (module M00009, complete in this genome)
1. Acetyl-CoA + Oxaloacetate <=> Citrate. Citrate + CoA <=> Acetyl-CoA + H2O + Oxaloacetate (R00351, EC 2.3.3.1). Catalysed by citrate synthase: GNG26_06230.
2. Citrate <=> Isocitrate. Citrate <=> cis-Aconitate + H2O (R01325, EC 4.2.1.3). Catalysed by aconitate hydratase 2 / 2-methylisocitrate dehydratase: acnB (GNG26_03590); aconitate hydratase A / 2-methylisocitrate dehydratase: acnA (GNG26_12785). Then: Isocitrate <=> cis-Aconitate + H2O (R01900, EC 4.2.1.3). Catalysed by aconitate hydratase 2 / 2-methylisocitrate dehydratase: acnB; aconitate hydratase A / 2-methylisocitrate dehydratase: acnA. Alternatively: Citrate <=> Isocitrate (R01324, EC 4.2.1.3). Catalysed by aconitate hydratase 2 / 2-methylisocitrate dehydratase: acnB; aconitate hydratase A / 2-methylisocitrate dehydratase: acnA.
3. Isocitrate => 2-Oxoglutarate. Isocitrate + NADP+ <=> Oxalosuccinate + NADPH + H+ (R01899, EC 1.1.1.42). Catalysed by isocitrate dehydrogenase: GNG26_08555. Then: Oxalosuccinate <=> 2-Oxoglutarate + CO2 (R00268, EC 1.1.1.42). Catalysed by isocitrate dehydrogenase: GNG26_08555. Alternatively: Isocitrate + NADP+ <=> 2-Oxoglutarate + CO2 + NADPH + H+ (R00267, EC 1.1.1.42). Catalysed by isocitrate dehydrogenase: GNG26_08555.
4. 2-Oxoglutarate + Enzyme N6-(lipoyl)lysine => [Dihydrolipoyllysine-residue succinyltransferase] S-succinyldihydrolipoyllysine. 2-Oxoglutarate + Thiamin diphosphate <=> 3-Carboxy-1-hydroxypropyl-ThPP + CO2 (R00621, EC 1.2.4.2). Catalysed by 2-oxoglutarate dehydrogenase E1 component: sucA (GNG26_06255). Then: 3-Carboxy-1-hydroxypropyl-ThPP + Enzyme N6-(lipoyl)lysine <=> [Dihydrolipoyllysine-residue succinyltransferase] S-succinyldihydrolipoyllysine + Thiamin diphosphate (R03316, EC 1.2.4.2). Catalysed by 2-oxoglutarate dehydrogenase E1 component: sucA. Alternatively: 2-Oxoglutarate + Enzyme N6-(lipoyl)lysine <=> [Dihydrolipoyllysine-residue succinyltransferase] S-succinyldihydrolipoyllysine + CO2 (R01700, EC 1.2.4.2). Catalysed by 2-oxoglutarate dehydrogenase E1 component: sucA.
5. [Dihydrolipoyllysine-residue succinyltransferase] S-succinyldihydrolipoyllysine <=> Succinyl-CoA + Enzyme N6-(dihydrolipoyl)lysine. Succinyl-CoA + Enzyme N6-(dihydrolipoyl)lysine <=> CoA + [Dihydrolipoyllysine-residue succinyltransferase] S-succinyldihydrolipoyllysine (R02570, EC 2.3.1.61). Catalysed by 2-oxoglutarate dehydrogenase E2 component (dihydrolipoamide succinyltransferase): odhB (GNG26_06260).
6. Enzyme N6-(dihydrolipoyl)lysine <=> Enzyme N6-(lipoyl)lysine. Enzyme N6-(dihydrolipoyl)lysine + NAD+ <=> Enzyme N6-(lipoyl)lysine + NADH + H+ (R07618, EC 1.8.1.4). Catalysed by dihydrolipoyl dehydrogenase: lpdA (GNG26_03575).
7. Succinyl-CoA <=> Succinate. ATP + Succinate + CoA <=> ADP + Orthophosphate + Succinyl-CoA (R00405, EC 6.2.1.5). Catalysed by succinyl-CoA synthetase alpha subunit: sucD (GNG26_06270); succinyl-CoA synthetase beta subunit: sucC (GNG26_06265).
8. Succinate <=> Fumarate. Quinone + Succinate <=> Hydroquinone + Fumarate (R02164, EC 1.3.5.1). Catalysed by succinate dehydrogenase flavoprotein subunit: sdhA (GNG26_06245); succinate dehydrogenase iron-sulfur subunit: sdhB (GNG26_06250); succinate dehydrogenase cytochrome b subunit: sdhC (GNG26_06235); succinate dehydrogenase membrane anchor subunit: sdhD (GNG26_06240); succinate dehydrogenase flavoprotein subunit: frdA (GNG26_01755); succinate dehydrogenase iron-sulfur subunit: GNG26_01750; succinate dehydrogenase subunit C: frdC (GNG26_01745); succinate dehydrogenase subunit D: frdD (GNG26_01740).
9. Fumarate <=> (S)-Malate. (S)-Malate <=> Fumarate + H2O (R01082, EC 4.2.1.2). Catalysed by fumarate hydratase D: fumD (GNG26_09440); fumarate hydratase, class I: GNG26_10235; fumarate hydratase, class II: fumC (GNG26_10240).
10. (S)-Malate => Oxaloacetate. (S)-Malate + NAD+ <=> Oxaloacetate + NADH + H+ (R00342, EC 1.1.1.37). Catalysed by malate dehydrogenase: mdh (GNG26_19685). Alternatively: (S)-Malate + Quinone <=> Oxaloacetate + Hydroquinone (R00361, EC 1.1.5.4). Catalysed by malate dehydrogenase (quinone): mqo (GNG26_15420).

## Pyruvate oxidation, pyruvate => acetyl-CoA (module M00307, complete in this genome)
1. Pyruvate + Thiamin diphosphate => 2-(alpha-Hydroxyethyl)thiamine diphosphate. Pyruvate + Thiamin diphosphate <=> 2-(alpha-Hydroxyethyl)thiamine diphosphate + CO2 (R00014, EC 1.2.4.1). Catalysed by pyruvate dehydrogenase E1 component: aceE (GNG26_03565).
2. 2-(alpha-Hydroxyethyl)thiamine diphosphate + Enzyme N6-(lipoyl)lysine <=> [Dihydrolipoyllysine-residue acetyltransferase] S-acetyldihydrolipoyllysine + Thiamin diphosphate (R03270, EC 1.2.4.1). Catalysed by pyruvate dehydrogenase E1 component: aceE.
3. [Dihydrolipoyllysine-residue acetyltransferase] S-acetyldihydrolipoyllysine <=> Acetyl-CoA + Enzyme N6-(dihydrolipoyl)lysine. Acetyl-CoA + Enzyme N6-(dihydrolipoyl)lysine <=> CoA + [Dihydrolipoyllysine-residue acetyltransferase] S-acetyldihydrolipoyllysine (R02569, EC 2.3.1.12). Catalysed by pyruvate dehydrogenase E2 component (dihydrolipoyllysine-residue acetyltransferase): aceF (GNG26_03570).
* Alternative to steps 1-3: Pyruvate => Acetyl-CoA. Pyruvate + CoA + NAD+ <=> Acetyl-CoA + CO2 + NADH + H+ (R00209, EC 1.2.1.104). Catalysed by pyruvate dehydrogenase E1 component: aceE; dihydrolipoyl dehydrogenase: lpdA; pyruvate dehydrogenase E2 component (dihydrolipoyllysine-residue acetyltransferase): aceF. Alternatively: 2 Reduced ferredoxin + Acetyl-CoA + CO2 + 2 H+ <=> 2 Oxidized ferredoxin + Pyruvate + CoA (R01196, EC 1.2.7.1). Catalysed by pyruvate-ferredoxin/flavodoxin oxidoreductase: nifJ (GNG26_12385). Alternatively: Pyruvate + CoA + Oxidized flavodoxin <=> Acetyl-CoA + CO2 + Reduced flavodoxin (R10866, EC 1.2.8.1). Catalysed by pyruvate-ferredoxin/flavodoxin oxidoreductase: nifJ.
4. Enzyme N6-(dihydrolipoyl)lysine <=> Enzyme N6-(lipoyl)lysine. Reaction R07618 (lpdA), as in step 6 of module M00009.

## Further reactions
* Oxaloacetate => Phosphoenolpyruvate. ATP + Oxaloacetate <=> ADP + Phosphoenolpyruvate + CO2 (R00341, EC 4.1.1.49). Catalysed by phosphoenolpyruvate carboxykinase (ATP): pckA (GNG26_20450).

## Modules complete in this genome
* Citrate cycle, first carbon oxidation, oxaloacetate => 2-oxoglutarate (M00010)
* Citrate cycle, second carbon oxidation, 2-oxoglutarate => oxaloacetate (M00011)
* Gluconeogenesis, oxaloacetate => fructose-6P (M00003)
* Citrate cycle (TCA cycle, Krebs cycle) (M00009)
* Pyruvate oxidation, pyruvate => acetyl-CoA (M00307)
